AGORA2 Staphylococcus aureus M0584: Heme synthesis
Organism: Staphylococcus aureus M0584
10 reactions and 10 genes.

reaction | equation | compartment | EC | gene rule | PMID
glutamate-1-semialdehyde aminotransferase | L-Glutamate 1-semialdehyde <=> 5-Amino-4-oxopentanoate | cytosol | 5.4.3.8 | UIM_RS12210 or UIM_RS13340 | -
Porphobilinogen Synthase | 2 5-Amino-4-oxopentanoate => 2 H2O + H+ + Porphobilinogen | cytosol | 4.2.1.24 | UIM_RS12215 | -
Hydroxymethylbilane Synthase | H2O + 4 Porphobilinogen => Hydroxymethylbilane + 4 Ammonium | cytosol | 2.5.1.61, 4.3.1.8 | UIM_RS12225 | -
Uroporphyrinogen-Iii Synthase | Hydroxymethylbilane => H2O + Uroporphyrinogen III | cytosol | 4.2.1.75 | UIM_RS12220 | -
Uroporphyrinogen Decarboxylase (Uroporphyrinogen Iii) | 4 H+ + Uroporphyrinogen III => 4 CO2 + Coproporphyrinogen III | cytosol | 4.1.1.37 | UIM_RS13050 | -
Coproporphyrinogen Oxidase (O2 Required) | Coproporphyrinogen III + 2 H+ + O2 => 2 CO2 + 2 H2O + Protoporphyrinogen IX | cytosol | 1.3.3.3 | UIM_RS11810 | -
protoporphyrin hydrolase | 3 O2 + 2 Protoporphyrinogen IX => 6 H2O + 2 Protoporphyrin | cytosol | 1.3.3.4 | UIM_RS13040 | -
Ferrochelatase, Cytosol | Fe2+ + Protoporphyrin => 2 H+ + Protoheme | cytosol | - | UIM_RS13045 | -
Heme O synthase | Farnesyl diphosphate + H2O + Protoheme => Heme O + Diphosphate | cytosol | 2.5.1.- | UIM_RS09170 | -
uroporphyrinogen decarboxylase (uroporphyrinogen I) | UroporphyrinogenI + 4 H+ => 4 CO2 + Coproporphyrinogen I | cytosol | 4.1.1.37 | UIM_RS13050 | -